Path2Models BMID000000142654: Vitamin B6 metabolism
Organism: Wolbachia endosymbiont of Drosophila simulans wNo
6 reactions and 2 genes.
The model assigns no subsystems; reactions are grouped by the KEGG pathway of their KEGG reaction, so a group may be only a fragment of its pathway. Arrows are two-way because the pipeline did not curate directions.

1. Pyridoxamine:oxygen oxidoreductase (deaminating) (MNXR14875_i), EC 1.4.3.5
   H2O + dioxygen + pyridoxaminium(1+) <-> NH4(+) + hydrogen peroxide + pyridoxal  (intracellular)
   Genes: wNo_05340

2. Pyridoxamine-5'-phosphate:oxygen oxidoreductase (deaminating) (MNXR4532_i), EC 1.4.3.5
   H2O + pyridoxamine 5'-phosphate(1-) + dioxygen <-> NH4(+) + pyridoxal 5'-phosphate + hydrogen peroxide  (intracellular)
   Genes: wNo_05340

3. Pyridoxine 5-phosphate:oxygen oxidoreductase (MNXR4138_i), EC 1.4.3.5
   dioxygen + pyridoxine 5'-phosphate(2-) <-> pyridoxal 5'-phosphate + hydrogen peroxide  (intracellular)
   Genes: wNo_05340

4. Pyridoxine:oxygen oxidoreductase (deaminating) (MNXR4540_i), EC 1.1.3.12, 1.4.3.5
   dioxygen + pyridoxine <-> hydrogen peroxide + pyridoxal  (intracellular)
   Genes: wNo_05340

5. Pyridoxine:NADP+ 4-oxidoreductase (MNXR6914_i), EC 1.1.1.65
   H(+) + pyridoxal + NADPH <-> pyridoxine + NADP(+)  (intracellular)
   Genes: wNo_05340

6. pyridoxine 5'-phosphate synthase (MNXR8716_i), EC 2.6.99.2
   H(+) + 2 H2O + pyridoxine 5'-phosphate(2-) + phosphate <-> 3-ammonio-2-oxopropyl phosphate(1-) + 1-deoxy-D-xylulose 5-phosphate(2-)  (intracellular)
   Genes: wNo_03100